Arginine Biosynthesis in Thermus thermophilus HB8
Subsystem of Thermus_thermophilus_HB8_SEED_model (yw595/SEED), a genome-scale metabolic model of Thermus thermophilus HB8. It holds 9 reactions and 10 genes.

1. N2-Acetyl-L-ornithine:2-oxoglutarate aminotransferase, EC 2.6.1.11
   2-Oxoglutarate + N-Acetylornithine <=> L-Glutamate + 2-Acetamido-5-oxopentanoate  (cytosol)
   Genes: (peg.1027) or (peg.993)

2. N2-Acetyl-L-ornithine:L-glutamate N-acetyltransferase, EC 2.3.1.35
   L-Glutamate + N-Acetylornithine <=> Ornithine + N-Acetyl-L-glutamate  (cytosol)
   Genes: peg.1394

3. Carbamoyl-phosphate:L-ornithine carbamoyltransferase, EC 2.1.3.3
   Ornithine + Carbamoylphosphate => Phosphate + 2 H+ + Citrulline  (cytosol)
   Genes: peg.1397

4. L-Citrulline:L-aspartate ligase (AMP-forming), EC 6.3.4.5
   ATP + L-Aspartate + Citrulline <=> PPi + AMP + L-Argininosuccinate  (cytosol)
   Genes: peg.315

5. N-(L-Argininosuccinate) arginie-lyase, EC 4.3.2.1
   L-Argininosuccinate <=> L-Arginine + Fumarate  (cytosol)
   Genes: peg.314

6. N2-Acetyl-L-ornithine amidohydrolase, EC 3.5.1.16
   H2O + N-Acetylornithine <=> Acetate + Ornithine  (cytosol)
   Genes: peg.328

7. ATP:N-acetyl-L-glutamate 5-phosphotransferase, EC 2.7.2.8
   ATP + H+ + N-Acetyl-L-glutamate <=> ADP + n-acetylglutamyl-phosphate  (cytosol)
   Genes: peg.1696

8. N-Acetyl-L-glutamate-5-semialdehyde:NADP+ 5-oxidoreductase, EC 1.2.1.38
   NADPH + n-acetylglutamyl-phosphate => NADP + Phosphate + 2-Acetamido-5-oxopentanoate  (cytosol)
   Genes: peg.1395

9. Acetyl-CoA:L-glutamate N-acetyltransferase, EC 2.3.1.1
   Acetyl-CoA + L-Glutamate => CoA + H+ + N-Acetyl-L-glutamate  (cytosol)
   Genes: (peg.1394) or (peg.313)